methylsalicylate degradation in an organism or community that the file does not name
Subsystem of metaCycRxns (SysBioChalmers/RAVEN), a genome-scale metabolic model of an organism or community that the file does not name. It holds 4 reactions.

reaction | equation | compartment | EC | gene rule | PMID
RXNQT-4366 | Methyl salicylate + H2O → SALC + Methanol + H+ | several | 3.1.1.1 | - | 15668381, 18643994
5-methylsalicylate hydroxylase | 5-methylsalicylate + NADH + O2 + 2 H+ → 4-Methylcatechol + CO2 + NAD + H2O | several | 1.14.13.1 | - | 17172348
4-methylsalicylate hydroxylase | 2,4-dihydroxybenzoate + NADH + O2 + 2 H+ → 4-Methylcatechol + CO2 + NAD + H2O | several | 1.14.13.1 | - | 17172348
acibenzolar-S-methyl esterase | ASM + H2O → 1,2,3-benzothiadiazole-7-carbothioic S-acid + Methanol | several | 3.1.1.1 | - | 20621100